Pathway: Fatty acid metabolism - Francisella halioticida
KEGG pathway fha01212
Organism: Francisella halioticida (Prokaryotes > Bacteria > other Gammaproteobacteria > Francisella)
Genes are placed on KEGG's reference pathway by orthology. The organism may not use every step.
Class: Pathway map

[Fatty acid biosynthesis, elongation (module M00083, complete in this genome)]
1) Acetyl-[acyl-carrier protein] + Malonyl-[acyl-carrier protein] => Acetoacetyl-[acp]. Acetyl-[acyl-carrier protein] + Malonyl-[acyl-carrier protein] <=> Acetoacetyl-[acp] + CO2 + Acyl-carrier protein (R04355, EC 2.3.1.179, 2.3.1.41). Catalysed by 3-oxoacyl-[acyl-carrier-protein] synthase I: CDV26_11275; 3-oxoacyl-[acyl-carrier-protein] synthase II: fabF (CDV26_05525), CDV26_11290.
2) Acetoacetyl-[acp] => (3R)-3-Hydroxybutanoyl-[acyl-carrier protein]. (3R)-3-Hydroxybutanoyl-[acyl-carrier protein] + NADP+ <=> Acetoacetyl-[acp] + NADPH + H+ (R04533, EC 1.1.1.100). Catalysed by 3-oxoacyl-[acyl-carrier protein] reductase: fabG (CDV26_05535), CDV26_05900, CDV26_11285.
3) (3R)-3-Hydroxybutanoyl-[acyl-carrier protein] => But-2-enoyl-[acyl-carrier protein]. (3R)-3-Hydroxybutanoyl-[acyl-carrier protein] <=> But-2-enoyl-[acyl-carrier protein] + H2O (R04428, EC 4.2.1.59). Catalysed by 3-hydroxyacyl-[acyl-carrier-protein] dehydratase: fabZ (CDV26_09410).
4) But-2-enoyl-[acyl-carrier protein] => Butyryl-[acp]. Butyryl-[acp] + NAD+ <=> But-2-enoyl-[acyl-carrier protein] + NADH + H+ (R04429, EC 1.3.1.9). Catalysed by enoyl-[acyl-carrier protein] reductase I: CDV26_03700. Alternatively: Butyryl-[acp] + NADP+ <=> But-2-enoyl-[acyl-carrier protein] + NADPH + H+ (R04430, EC 1.3.1.10). Catalysed by enoyl-[acyl-carrier protein] reductase I: CDV26_03700.
5) Butyryl-[acp] + Malonyl-[acyl-carrier protein] => 3-Oxohexanoyl-[acp]. Butyryl-[acp] + Malonyl-[acyl-carrier protein] <=> 3-Oxohexanoyl-[acp] + CO2 + Acyl-carrier protein (R04952, EC 2.3.1.179, 2.3.1.41). Catalysed by 3-oxoacyl-[acyl-carrier-protein] synthase I: CDV26_11275; 3-oxoacyl-[acyl-carrier-protein] synthase II: fabF, CDV26_11290.
6) 3-Oxohexanoyl-[acp] => (3R)-3-Hydroxyhexanoyl-[acyl-carrier protein]. (3R)-3-Hydroxyhexanoyl-[acyl-carrier protein] + NADP+ <=> 3-Oxohexanoyl-[acp] + NADPH + H+ (R04953, EC 1.1.1.100). Catalysed by 3-oxoacyl-[acyl-carrier protein] reductase: fabG, CDV26_05900, CDV26_11285.
7) (3R)-3-Hydroxyhexanoyl-[acyl-carrier protein] => trans-Hex-2-enoyl-[acp]. (3R)-3-Hydroxyhexanoyl-[acyl-carrier protein] <=> trans-Hex-2-enoyl-[acp] + H2O (R04954, EC 4.2.1.59). Catalysed by 3-hydroxyacyl-[acyl-carrier-protein] dehydratase: fabZ.
8) trans-Hex-2-enoyl-[acp] => Hexanoyl-[acp]. Hexanoyl-[acp] + NAD+ <=> trans-Hex-2-enoyl-[acp] + NADH + H+ (R04955, EC 1.3.1.9). Catalysed by enoyl-[acyl-carrier protein] reductase I: CDV26_03700. Alternatively: Hexanoyl-[acp] + NADP+ <=> trans-Hex-2-enoyl-[acp] + NADPH + H+ (R04956, EC 1.3.1.10). Catalysed by enoyl-[acyl-carrier protein] reductase I: CDV26_03700.
9) Hexanoyl-[acp] + Malonyl-[acyl-carrier protein] => 3-Oxooctanoyl-[acp]. Hexanoyl-[acp] + Malonyl-[acyl-carrier protein] <=> 3-Oxooctanoyl-[acp] + CO2 + Acyl-carrier protein (R04957, EC 2.3.1.179, 2.3.1.41). Catalysed by 3-oxoacyl-[acyl-carrier-protein] synthase I: CDV26_11275; 3-oxoacyl-[acyl-carrier-protein] synthase II: fabF, CDV26_11290.
10) 3-Oxooctanoyl-[acp] => (3R)-3-Hydroxyoctanoyl-[acyl-carrier protein]. (3R)-3-Hydroxyoctanoyl-[acyl-carrier protein] + NADP+ <=> 3-Oxooctanoyl-[acp] + NADPH + H+ (R04536, EC 1.1.1.100). Catalysed by 3-oxoacyl-[acyl-carrier protein] reductase: fabG, CDV26_05900, CDV26_11285.
11) (3R)-3-Hydroxyoctanoyl-[acyl-carrier protein] => trans-Oct-2-enoyl-[acp]. (3R)-3-Hydroxyoctanoyl-[acyl-carrier protein] <=> trans-Oct-2-enoyl-[acp] + H2O (R04537, EC 4.2.1.59). Catalysed by 3-hydroxyacyl-[acyl-carrier-protein] dehydratase: fabZ.
12) trans-Oct-2-enoyl-[acp] => Octanoyl-[acp]. Octanoyl-[acp] + NAD+ <=> trans-Oct-2-enoyl-[acp] + NADH + H+ (R04958, EC 1.3.1.9). Catalysed by enoyl-[acyl-carrier protein] reductase I: CDV26_03700. Alternatively: Octanoyl-[acp] + NADP+ <=> trans-Oct-2-enoyl-[acp] + NADPH + H+ (R04959, EC 1.3.1.10). Catalysed by enoyl-[acyl-carrier protein] reductase I: CDV26_03700.
13) Octanoyl-[acp] + Malonyl-[acyl-carrier protein] => 3-Oxodecanoyl-[acp]. Octanoyl-[acp] + Malonyl-[acyl-carrier protein] <=> 3-Oxodecanoyl-[acp] + CO2 + Acyl-carrier protein (R04960, EC 2.3.1.179, 2.3.1.41). Catalysed by 3-oxoacyl-[acyl-carrier-protein] synthase I: CDV26_11275; 3-oxoacyl-[acyl-carrier-protein] synthase II: fabF, CDV26_11290.
14) 3-Oxodecanoyl-[acp] => (3R)-3-Hydroxydecanoyl-[acyl-carrier protein]. (3R)-3-Hydroxydecanoyl-[acyl-carrier protein] + NADP+ <=> 3-Oxodecanoyl-[acp] + NADPH (R04534, EC 1.1.1.100). Catalysed by 3-oxoacyl-[acyl-carrier protein] reductase: fabG, CDV26_05900, CDV26_11285.
15) (3R)-3-Hydroxydecanoyl-[acyl-carrier protein] => trans-Dec-2-enoyl-[acp]. (3R)-3-Hydroxydecanoyl-[acyl-carrier protein] <=> trans-Dec-2-enoyl-[acp] + H2O (R04535, EC 4.2.1.59). Catalysed by 3-hydroxyacyl-[acyl-carrier-protein] dehydratase: fabZ.
16) trans-Dec-2-enoyl-[acp] => Decanoyl-[acp]. Decanoyl-[acp] + NAD+ <=> trans-Dec-2-enoyl-[acp] + NADH + H+ (R04961, EC 1.3.1.9). Catalysed by enoyl-[acyl-carrier protein] reductase I: CDV26_03700. Alternatively: Decanoyl-[acp] + NADP+ <=> trans-Dec-2-enoyl-[acp] + NADPH + H+ (R04962, EC 1.3.1.10). Catalysed by enoyl-[acyl-carrier protein] reductase I: CDV26_03700.
17) Decanoyl-[acp] + Malonyl-[acyl-carrier protein] => 3-Oxododecanoyl-[acp]. Decanoyl-[acp] + Malonyl-[acyl-carrier protein] <=> 3-Oxododecanoyl-[acp] + CO2 + Acyl-carrier protein (R04963, EC 2.3.1.179, 2.3.1.41). Catalysed by 3-oxoacyl-[acyl-carrier-protein] synthase I: CDV26_11275; 3-oxoacyl-[acyl-carrier-protein] synthase II: fabF, CDV26_11290.
18) 3-Oxododecanoyl-[acp] => (3R)-3-Hydroxydodecanoyl-[acyl-carrier protein]. (3R)-3-Hydroxydodecanoyl-[acyl-carrier protein] + NADP+ <=> 3-Oxododecanoyl-[acp] + NADPH + H+ (R04964, EC 1.1.1.100). Catalysed by 3-oxoacyl-[acyl-carrier protein] reductase: fabG, CDV26_05900, CDV26_11285.
19) (3R)-3-Hydroxydodecanoyl-[acyl-carrier protein] => trans-Dodec-2-enoyl-[acp]. (3R)-3-Hydroxydodecanoyl-[acyl-carrier protein] <=> trans-Dodec-2-enoyl-[acp] + H2O (R04965, EC 4.2.1.59). Catalysed by 3-hydroxyacyl-[acyl-carrier-protein] dehydratase: fabZ.
20) trans-Dodec-2-enoyl-[acp] => Dodecanoyl-[acyl-carrier protein]. Dodecanoyl-[acyl-carrier protein] + NAD+ <=> trans-Dodec-2-enoyl-[acp] + NADH + H+ (R04724, EC 1.3.1.9). Catalysed by enoyl-[acyl-carrier protein] reductase I: CDV26_03700. Alternatively: Dodecanoyl-[acyl-carrier protein] + NADP+ <=> trans-Dodec-2-enoyl-[acp] + NADPH + H+ (R04725, EC 1.3.1.10). Catalysed by enoyl-[acyl-carrier protein] reductase I: CDV26_03700.
21) Dodecanoyl-[acyl-carrier protein] + Malonyl-[acyl-carrier protein] => 3-Oxotetradecanoyl-[acp]. Dodecanoyl-[acyl-carrier protein] + Malonyl-[acyl-carrier protein] <=> 3-Oxotetradecanoyl-[acp] + CO2 + Acyl-carrier protein (R04726, EC 2.3.1.179, 2.3.1.41). Catalysed by 3-oxoacyl-[acyl-carrier-protein] synthase I: CDV26_11275; 3-oxoacyl-[acyl-carrier-protein] synthase II: fabF, CDV26_11290.
22) 3-Oxotetradecanoyl-[acp] => (3R)-3-Hydroxytetradecanoyl-[acyl-carrier protein]. (3R)-3-Hydroxytetradecanoyl-[acyl-carrier protein] + NADP+ <=> 3-Oxotetradecanoyl-[acp] + NADPH + H+ (R04566, EC 1.1.1.100). Catalysed by 3-oxoacyl-[acyl-carrier protein] reductase: fabG, CDV26_05900, CDV26_11285.
23) (3R)-3-Hydroxytetradecanoyl-[acyl-carrier protein] => trans-Tetradec-2-enoyl-[acp]. (3R)-3-Hydroxytetradecanoyl-[acyl-carrier protein] <=> trans-Tetradec-2-enoyl-[acp] + H2O (R04568, EC 4.2.1.59). Catalysed by 3-hydroxyacyl-[acyl-carrier-protein] dehydratase: fabZ.
24) trans-Tetradec-2-enoyl-[acp] => Tetradecanoyl-[acp]. Tetradecanoyl-[acp] + NAD+ <=> trans-Tetradec-2-enoyl-[acp] + NADH + H+ (R04966, EC 1.3.1.9). Catalysed by enoyl-[acyl-carrier protein] reductase I: CDV26_03700. Alternatively: Tetradecanoyl-[acp] + NADP+ <=> trans-Tetradec-2-enoyl-[acp] + NADPH + H+ (R04967, EC 1.3.1.10). Catalysed by enoyl-[acyl-carrier protein] reductase I: CDV26_03700.
25) Tetradecanoyl-[acp] + Malonyl-[acyl-carrier protein] => 3-Oxohexadecanoyl-[acp]. Tetradecanoyl-[acp] + Malonyl-[acyl-carrier protein] <=> 3-Oxohexadecanoyl-[acp] + CO2 + Acyl-carrier protein (R04968, EC 2.3.1.179, 2.3.1.41). Catalysed by 3-oxoacyl-[acyl-carrier-protein] synthase I: CDV26_11275; 3-oxoacyl-[acyl-carrier-protein] synthase II: fabF, CDV26_11290.
26) 3-Oxohexadecanoyl-[acp] => (3R)-3-Hydroxypalmitoyl-[acyl-carrier protein]. (3R)-3-Hydroxypalmitoyl-[acyl-carrier protein] + NADP+ <=> 3-Oxohexadecanoyl-[acp] + NADPH + H+ (R04543, EC 1.1.1.100). Catalysed by 3-oxoacyl-[acyl-carrier protein] reductase: fabG, CDV26_05900, CDV26_11285.
27) (3R)-3-Hydroxypalmitoyl-[acyl-carrier protein] => trans-Hexadec-2-enoyl-[acp]. (3R)-3-Hydroxypalmitoyl-[acyl-carrier protein] <=> trans-Hexadec-2-enoyl-[acp] + H2O (R04544, EC 4.2.1.59). Catalysed by 3-hydroxyacyl-[acyl-carrier-protein] dehydratase: fabZ.
28) trans-Hexadec-2-enoyl-[acp] => Hexadecanoyl-[acp]. Hexadecanoyl-[acp] + NAD+ <=> trans-Hexadec-2-enoyl-[acp] + NADH + H+ (R04969, EC 1.3.1.9). Catalysed by enoyl-[acyl-carrier protein] reductase I: CDV26_03700. Alternatively: Hexadecanoyl-[acp] + NADP+ <=> trans-Hexadec-2-enoyl-[acp] + NADPH + H+ (R04970, EC 1.3.1.10). Catalysed by enoyl-[acyl-carrier protein] reductase I: CDV26_03700.

[Fatty acid biosynthesis, initiation (module M00082, complete in this genome)]
1) Acetyl-CoA => Malonyl-CoA. ATP + Acetyl-CoA + HCO3- <=> ADP + Orthophosphate + Malonyl-CoA (R00742, EC 6.4.1.2). Catalysed by acetyl-CoA carboxylase, biotin carboxylase subunit: accC (CDV26_04240); acetyl-CoA carboxylase carboxyl transferase subunit alpha: CDV26_02885; acetyl-CoA carboxylase carboxyl transferase subunit beta: CDV26_02520; acetyl-CoA carboxylase biotin carboxyl carrier protein: accB (CDV26_04245).
2) Malonyl-CoA => Malonyl-[acyl-carrier protein]. Malonyl-CoA + Acyl-carrier protein <=> CoA + Malonyl-[acyl-carrier protein] (R01626, EC 2.3.1.39). Catalysed by [acyl-carrier-protein] S-malonyltransferase: fabD (CDV26_05540).
3) From the substrate of step 1: Acetyl-CoA => Acetyl-[acyl-carrier protein]. Reaction R01624. No gene is listed for this step.
4) Acetyl-[acyl-carrier protein] + Malonyl-[acyl-carrier protein] => Acetoacetyl-[acp]. Reaction R04355 (CDV26_11275, fabF, CDV26_11290), as in step 1 of module M00083.
- Alternative to steps 3-4: Acetyl-CoA + Malonyl-[acyl-carrier protein] => Acetoacetyl-[acp]. Acetyl-CoA + Malonyl-[acyl-carrier protein] <=> Acetoacetyl-[acp] + CoA + CO2 (R10707, EC 2.3.1.180). Catalysed by 3-oxoacyl-[acyl-carrier-protein] synthase III: CDV26_05545.

[beta-Oxidation (module M00087, partly present)]
1) Palmitoyl-CoA => trans-Hexadec-2-enoyl-CoA. Palmitoyl-CoA + FAD <=> trans-Hexadec-2-enoyl-CoA + FADH2 (R01279, EC 1.3.99.-). Catalysed by acyl-CoA dehydrogenase: fadE (CDV26_09200).
2) trans-Hexadec-2-enoyl-CoA <=> (S)-3-Hydroxyhexadecanoyl-CoA. Reaction R04738. No gene is listed for this step.
3) (S)-3-Hydroxyhexadecanoyl-CoA <=> 3-Oxopalmitoyl-CoA. (S)-3-Hydroxyhexadecanoyl-CoA + NAD+ <=> 3-Oxopalmitoyl-CoA + NADH + H+ (R04737, EC 1.1.1.35). Catalysed by 3-hydroxyacyl-CoA dehydrogenase: CDV26_09205.
4) 3-Oxopalmitoyl-CoA <=> Tetradecanoyl-CoA + Acetyl-CoA. Tetradecanoyl-CoA + Acetyl-CoA <=> CoA + 3-Oxopalmitoyl-CoA (R03991, EC 2.3.1.16). Catalysed by acetyl-CoA acyltransferase: CDV26_09210.
5) Tetradecanoyl-CoA => trans-Tetradec-2-enoyl-CoA. Tetradecanoyl-CoA + FAD <=> trans-Tetradec-2-enoyl-CoA + FADH2 (R03990, EC 1.3.99.-). Catalysed by acyl-CoA dehydrogenase: fadE.
6) trans-Tetradec-2-enoyl-CoA <=> (S)-3-Hydroxytetradecanoyl-CoA. Reaction R04740. No gene is listed for this step.
7) (S)-3-Hydroxytetradecanoyl-CoA <=> 3-Oxotetradecanoyl-CoA. (S)-3-Hydroxytetradecanoyl-CoA + NAD+ <=> 3-Oxotetradecanoyl-CoA + NADH (R04739, EC 1.1.1.35). Catalysed by 3-hydroxyacyl-CoA dehydrogenase: CDV26_09205.
8) 3-Oxotetradecanoyl-CoA <=> Lauroyl-CoA + Acetyl-CoA. Lauroyl-CoA + Acetyl-CoA <=> CoA + 3-Oxotetradecanoyl-CoA (R03858, EC 2.3.1.16). Catalysed by acetyl-CoA acyltransferase: CDV26_09210.
9) Lauroyl-CoA => 2-trans-Dodecenoyl-CoA. Lauroyl-CoA + FAD <=> 2-trans-Dodecenoyl-CoA + FADH2 (R03857, EC 1.3.99.-). Catalysed by acyl-CoA dehydrogenase: fadE.
10) 2-trans-Dodecenoyl-CoA <=> (S)-3-Hydroxydodecanoyl-CoA. Reaction R04170. No gene is listed for this step.
11) (S)-3-Hydroxydodecanoyl-CoA <=> 3-Oxododecanoyl-CoA. (S)-3-Hydroxydodecanoyl-CoA + NAD+ <=> 3-Oxododecanoyl-CoA + NADH + H+ (R04741, EC 1.1.1.35). Catalysed by 3-hydroxyacyl-CoA dehydrogenase: CDV26_09205.
12) 3-Oxododecanoyl-CoA <=> Decanoyl-CoA + Acetyl-CoA. Decanoyl-CoA + Acetyl-CoA <=> CoA + 3-Oxododecanoyl-CoA (R04742, EC 2.3.1.16). Catalysed by acetyl-CoA acyltransferase: CDV26_09210.
13) Decanoyl-CoA => trans-Dec-2-enoyl-CoA. Decanoyl-CoA + FAD <=> trans-Dec-2-enoyl-CoA + FADH2 (R04754, EC 1.3.99.-). Catalysed by acyl-CoA dehydrogenase: fadE.
14) trans-Dec-2-enoyl-CoA <=> (S)-Hydroxydecanoyl-CoA. Reaction R04744. No gene is listed for this step.
15) (S)-Hydroxydecanoyl-CoA <=> 3-Oxodecanoyl-CoA. (S)-Hydroxydecanoyl-CoA + NAD+ <=> 3-Oxodecanoyl-CoA + NADH + H+ (R04743, EC 1.1.1.35). Catalysed by 3-hydroxyacyl-CoA dehydrogenase: CDV26_09205.
16) 3-Oxodecanoyl-CoA <=> Octanoyl-CoA + Acetyl-CoA. Octanoyl-CoA + Acetyl-CoA <=> CoA + 3-Oxodecanoyl-CoA (R03778, EC 2.3.1.16). Catalysed by acetyl-CoA acyltransferase: CDV26_09210.
17) Octanoyl-CoA => trans-Oct-2-enoyl-CoA. Octanoyl-CoA + FAD <=> trans-Oct-2-enoyl-CoA + FADH2 (R03777, EC 1.3.99.-). Catalysed by acyl-CoA dehydrogenase: fadE.
18) trans-Oct-2-enoyl-CoA <=> (S)-3-Hydroxyoctanoyl-CoA. Reaction R04746. No gene is listed for this step.
19) (S)-3-Hydroxyoctanoyl-CoA <=> 3-Oxooctanoyl-CoA. (S)-3-Hydroxyoctanoyl-CoA + NAD+ <=> 3-Oxooctanoyl-CoA + NADH + H+ (R04745, EC 1.1.1.35). Catalysed by 3-hydroxyacyl-CoA dehydrogenase: CDV26_09205.
20) 3-Oxooctanoyl-CoA <=> Hexanoyl-CoA + Acetyl-CoA. Hexanoyl-CoA + Acetyl-CoA <=> CoA + 3-Oxooctanoyl-CoA (R04747, EC 2.3.1.16). Catalysed by acetyl-CoA acyltransferase: CDV26_09210.
21) Hexanoyl-CoA => trans-Hex-2-enoyl-CoA. Hexanoyl-CoA + FAD <=> trans-Hex-2-enoyl-CoA + FADH2 (R04751, EC 1.3.99.-). Catalysed by acyl-CoA dehydrogenase: fadE.
22) trans-Hex-2-enoyl-CoA <=> (S)-Hydroxyhexanoyl-CoA. Reaction R04749. No gene is listed for this step.
23) (S)-Hydroxyhexanoyl-CoA <=> 3-Oxohexanoyl-CoA. (S)-Hydroxyhexanoyl-CoA + NAD+ <=> 3-Oxohexanoyl-CoA + NADH + H+ (R04748, EC 1.1.1.35). Catalysed by 3-hydroxyacyl-CoA dehydrogenase: CDV26_09205.
24) 3-Oxohexanoyl-CoA <=> Butanoyl-CoA + Acetyl-CoA. Acetyl-CoA + Butanoyl-CoA <=> CoA + 3-Oxohexanoyl-CoA (R01177, EC 2.3.1.16). Catalysed by acetyl-CoA acyltransferase: CDV26_09210.
25) Butanoyl-CoA <=> Crotonoyl-CoA. Butanoyl-CoA + FAD <=> FADH2 + Crotonoyl-CoA (R01175, EC 1.3.99.-). Catalysed by acyl-CoA dehydrogenase: fadE.
26) Crotonoyl-CoA <=> (S)-3-Hydroxybutanoyl-CoA. Reaction R03026. No gene is listed for this step.
27) (S)-3-Hydroxybutanoyl-CoA <=> Acetoacetyl-CoA. (S)-3-Hydroxybutanoyl-CoA + NAD+ <=> Acetoacetyl-CoA + NADH + H+ (R01975, EC 1.1.1.35). Catalysed by 3-hydroxyacyl-CoA dehydrogenase: CDV26_09205.
28) Acetoacetyl-CoA <=> Acetyl-CoA. 2 Acetyl-CoA <=> CoA + Acetoacetyl-CoA (R00238, EC 2.3.1.16). Catalysed by acetyl-CoA acyltransferase: CDV26_09210.

[Further reactions]
- Hexadecanoic acid => Palmitoyl-CoA. ATP + Hexadecanoic acid + CoA <=> AMP + Palmitoyl-CoA + Diphosphate (R01280, EC 6.2.1.3). Catalysed by long-chain-fatty-acid---CoA ligase: CDV26_03235, CDV26_09195.
- Hexadecanoyl-[acp] => 3-Oxostearoyl-[acp]. Hexadecanoyl-[acp] + Malonyl-[acyl-carrier protein] <=> 3-Oxostearoyl-[acp] + Acyl-carrier protein + CO2 (R07762, EC 2.3.1.179, 2.3.1.41). Catalysed by 3-oxoacyl-[acyl-carrier-protein] synthase I: CDV26_11275; 3-oxoacyl-[acyl-carrier-protein] synthase II: fabF, CDV26_11290.
- 3-Oxostearoyl-[acp] => (3R)-3-Hydroxyoctadecanoyl-[acyl-carrier protein]. 3-Oxostearoyl-[acp] + NADPH + H+ <=> (3R)-3-Hydroxyoctadecanoyl-[acyl-carrier protein] + NADP+ (R07763, EC 1.1.1.100). Catalysed by 3-oxoacyl-[acyl-carrier protein] reductase: fabG, CDV26_05900, CDV26_11285.
- (3R)-3-Hydroxyoctadecanoyl-[acyl-carrier protein] => (2E)-Octadecenoyl-[acp]. (3R)-3-Hydroxyoctadecanoyl-[acyl-carrier protein] <=> (2E)-Octadecenoyl-[acp] + H2O (R07764, EC 2.3.1.-, 4.2.1.-). Catalysed by 3-hydroxyacyl-[acyl-carrier-protein] dehydratase: fabZ.
- (2E)-Octadecenoyl-[acp] => Octadecanoyl-[acyl-carrier protein]. (2E)-Octadecenoyl-[acp] + NADH + H+ <=> Octadecanoyl-[acyl-carrier protein] + NAD+ (R07765, EC 1.3.1.9). Catalysed by enoyl-[acyl-carrier protein] reductase I: CDV26_03700.
- Links Stearoyl-CoA and Oleoyl-CoA. Stearoyl-CoA + 2 Ferrocytochrome b5 + Oxygen + 2 H+ <=> Oleoyl-CoA + 2 Ferricytochrome b5 + 2 H2O (R02222, EC 1.14.19.1). Catalysed by stearoyl-CoA desaturase (Delta-9 desaturase): CDV26_01435.

[Modules complete in this genome]
- beta-Oxidation, acyl-CoA synthesis (M00086)
- Fatty acid biosynthesis, initiation (M00082)
- Fatty acid biosynthesis, elongation (M00083)
